One subsystem of SRR9206439.asm1 (Gibbons-Lab/2021_microbiome_course_data), a genome-scale metabolic model of an organism or community that the file does not name: 5 reactions and 3 genes.
The model file names no subsystems; reactions are grouped by the subsystem or pathway that their identifiers have in BiGG, VMH, KEGG or MetaCyc, so a group may be only a fragment of its pathway.

reaction | equation | compartment | EC | gene rule | PMID
Hydroxymethylpyrimidine kinase (CTP) | 4-Amino-5-hydroxymethyl-2-methylpyrimidine + CTP => 4-Amino-2-methyl-5-phosphomethylpyrimidine + CDP + H+ | cytosol | - | k141_31_287 | -
Hydroxymethylpyrimidine kinase (UTP) | 4-Amino-5-hydroxymethyl-2-methylpyrimidine + UTP => 4-Amino-2-methyl-5-phosphomethylpyrimidine + H+ + UDP | cytosol | - | k141_31_287 | -
Hydroxymethylpyrimidine kinase (GTP) | 4-Amino-5-hydroxymethyl-2-methylpyrimidine + GTP => 4-Amino-2-methyl-5-phosphomethylpyrimidine + GDP + H+ | cytosol | - | k141_31_287 | -
5,10-methylenetetrahydrofolate reductase (FADH2) | Flavin adenine dinucleotide reduced + H+ + 5,10-Methylenetetrahydrofolate => 5-Methyltetrahydrofolate + Flavin adenine dinucleotide oxidized | cytosol | 1.7.99.5 | k141_82_85 | -
Phosphopantothenate-cysteine ligase | D-4'-Phosphopantothenate + CTP + L-Cysteine => N-((R)-4-Phosphopantothenoyl)-L-cysteine + CDP + H+ + Phosphate | cytosol | 6.3.2.5 | k141_94_7 | -

Subsystem: Vitamins and Cofactor Biosynthesis